Metabolic pathways - Undibacterium sp. YM2 (part 1 of 5)
KEGG pathway uny01100
Organism: Undibacterium sp. YM2 (Prokaryotes > Bacteria > Betaproteobacteria > Undibacterium)
The steps and any description are KEGG's general ones. This genome's genes are matched to them by orthology.
Only part of this genome's gene assignments is listed here.
Class: Pathway map

Fatty acid biosynthesis, elongation (module M00083, complete in this genome)
1. Acetyl-[acyl-carrier protein] + Malonyl-[acyl-carrier protein] <=> Acetoacetyl-[acp]. Acetyl-[acyl-carrier protein] + Malonyl-[acyl-carrier protein] <=> Acetoacetyl-[acp] + CO2 + Acyl-carrier protein (R04355, EC 2.3.1.179). Catalysed by 3-oxoacyl-[acyl-carrier-protein] synthase II: fabF (UNDYM_2508), fabF (UNDYM_3400).
2. Acetoacetyl-[acp] <=> (3R)-3-Hydroxybutanoyl-[acyl-carrier protein]. Reaction R04533.
3. (3R)-3-Hydroxybutanoyl-[acyl-carrier protein] <=> But-2-enoyl-[acyl-carrier protein]. (3R)-3-Hydroxybutanoyl-[acyl-carrier protein] <=> But-2-enoyl-[acyl-carrier protein] + H2O (R04428, EC 4.2.1.59). Catalysed by 3-hydroxyacyl-[acyl-carrier-protein] dehydratase: fabZ (UNDYM_2557).
4. But-2-enoyl-[acyl-carrier protein] <=> Butyryl-[acp]. Reaction R04429 or R04430.
5. Butyryl-[acp] + Malonyl-[acyl-carrier protein] <=> 3-Oxohexanoyl-[acp]. Butyryl-[acp] + Malonyl-[acyl-carrier protein] <=> 3-Oxohexanoyl-[acp] + CO2 + Acyl-carrier protein (R04952, EC 2.3.1.179). Catalysed by 3-oxoacyl-[acyl-carrier-protein] synthase II: fabF.
6. 3-Oxohexanoyl-[acp] <=> (3R)-3-Hydroxyhexanoyl-[acyl-carrier protein]. Reaction R04953.
7. (3R)-3-Hydroxyhexanoyl-[acyl-carrier protein] <=> trans-Hex-2-enoyl-[acp]. (3R)-3-Hydroxyhexanoyl-[acyl-carrier protein] <=> trans-Hex-2-enoyl-[acp] + H2O (R04954, EC 4.2.1.59). Catalysed by 3-hydroxyacyl-[acyl-carrier-protein] dehydratase: fabZ.
8. trans-Hex-2-enoyl-[acp] <=> Hexanoyl-[acp]. Reaction R04955 or R04956.
9. Hexanoyl-[acp] + Malonyl-[acyl-carrier protein] <=> 3-Oxooctanoyl-[acp]. Hexanoyl-[acp] + Malonyl-[acyl-carrier protein] <=> 3-Oxooctanoyl-[acp] + CO2 + Acyl-carrier protein (R04957, EC 2.3.1.179). Catalysed by 3-oxoacyl-[acyl-carrier-protein] synthase II: fabF.
10. 3-Oxooctanoyl-[acp] <=> (3R)-3-Hydroxyoctanoyl-[acyl-carrier protein]. Reaction R04536.
11. (3R)-3-Hydroxyoctanoyl-[acyl-carrier protein] <=> trans-Oct-2-enoyl-[acp]. (3R)-3-Hydroxyoctanoyl-[acyl-carrier protein] <=> trans-Oct-2-enoyl-[acp] + H2O (R04537, EC 4.2.1.59). Catalysed by 3-hydroxyacyl-[acyl-carrier-protein] dehydratase: fabZ.
12. trans-Oct-2-enoyl-[acp] <=> Octanoyl-[acp]. Reaction R04958 or R04959.
13. Octanoyl-[acp] + Malonyl-[acyl-carrier protein] <=> 3-Oxodecanoyl-[acp]. Octanoyl-[acp] + Malonyl-[acyl-carrier protein] <=> 3-Oxodecanoyl-[acp] + CO2 + Acyl-carrier protein (R04960, EC 2.3.1.179). Catalysed by 3-oxoacyl-[acyl-carrier-protein] synthase II: fabF.
14. 3-Oxodecanoyl-[acp] <=> (3R)-3-Hydroxydecanoyl-[acyl-carrier protein]. Reaction R04534.
15. (3R)-3-Hydroxydecanoyl-[acyl-carrier protein] <=> trans-Dec-2-enoyl-[acp]. (3R)-3-Hydroxydecanoyl-[acyl-carrier protein] <=> trans-Dec-2-enoyl-[acp] + H2O (R04535, EC 4.2.1.59). Catalysed by 3-hydroxyacyl-[acyl-carrier-protein] dehydratase: fabZ.
16. trans-Dec-2-enoyl-[acp] <=> Decanoyl-[acp]. Reaction R04961 or R04962.
17. Decanoyl-[acp] + Malonyl-[acyl-carrier protein] <=> 3-Oxododecanoyl-[acp]. Decanoyl-[acp] + Malonyl-[acyl-carrier protein] <=> 3-Oxododecanoyl-[acp] + CO2 + Acyl-carrier protein (R04963, EC 2.3.1.179). Catalysed by 3-oxoacyl-[acyl-carrier-protein] synthase II: fabF.
18. 3-Oxododecanoyl-[acp] <=> (3R)-3-Hydroxydodecanoyl-[acyl-carrier protein]. Reaction R04964.
19. (3R)-3-Hydroxydodecanoyl-[acyl-carrier protein] <=> trans-Dodec-2-enoyl-[acp]. (3R)-3-Hydroxydodecanoyl-[acyl-carrier protein] <=> trans-Dodec-2-enoyl-[acp] + H2O (R04965, EC 4.2.1.59). Catalysed by 3-hydroxyacyl-[acyl-carrier-protein] dehydratase: fabZ.
20. trans-Dodec-2-enoyl-[acp] <=> Dodecanoyl-[acyl-carrier protein]. Reaction R04724 or R04725.
21. Dodecanoyl-[acyl-carrier protein] + Malonyl-[acyl-carrier protein] <=> 3-Oxotetradecanoyl-[acp]. Dodecanoyl-[acyl-carrier protein] + Malonyl-[acyl-carrier protein] <=> 3-Oxotetradecanoyl-[acp] + CO2 + Acyl-carrier protein (R04726, EC 2.3.1.179). Catalysed by 3-oxoacyl-[acyl-carrier-protein] synthase II: fabF.
22. 3-Oxotetradecanoyl-[acp] <=> (3R)-3-Hydroxytetradecanoyl-[acyl-carrier protein]. Reaction R04566.
23. (3R)-3-Hydroxytetradecanoyl-[acyl-carrier protein] <=> trans-Tetradec-2-enoyl-[acp]. (3R)-3-Hydroxytetradecanoyl-[acyl-carrier protein] <=> trans-Tetradec-2-enoyl-[acp] + H2O (R04568, EC 4.2.1.59). Catalysed by 3-hydroxyacyl-[acyl-carrier-protein] dehydratase: fabZ.
24. trans-Tetradec-2-enoyl-[acp] <=> Tetradecanoyl-[acp]. Reaction R04966 or R04967.
25. Tetradecanoyl-[acp] + Malonyl-[acyl-carrier protein] <=> 3-Oxohexadecanoyl-[acp]. Tetradecanoyl-[acp] + Malonyl-[acyl-carrier protein] <=> 3-Oxohexadecanoyl-[acp] + CO2 + Acyl-carrier protein (R04968, EC 2.3.1.179). Catalysed by 3-oxoacyl-[acyl-carrier-protein] synthase II: fabF.
26. 3-Oxohexadecanoyl-[acp] <=> (3R)-3-Hydroxypalmitoyl-[acyl-carrier protein]. Reaction R04543.
27. (3R)-3-Hydroxypalmitoyl-[acyl-carrier protein] <=> trans-Hexadec-2-enoyl-[acp]. (3R)-3-Hydroxypalmitoyl-[acyl-carrier protein] <=> trans-Hexadec-2-enoyl-[acp] + H2O (R04544, EC 4.2.1.59). Catalysed by 3-hydroxyacyl-[acyl-carrier-protein] dehydratase: fabZ.
28. trans-Hexadec-2-enoyl-[acp] <=> Hexadecanoyl-[acp]. Reaction R04969 or R04970.

Citrate cycle (TCA cycle, Krebs cycle) (module M00009, complete in this genome)
1. Acetyl-CoA + Oxaloacetate <=> Citrate. Citrate + CoA <=> Acetyl-CoA + H2O + Oxaloacetate (R00351, EC 2.3.3.1, 2.3.3.5). Catalysed by citrate synthase: UNDYM_5130; 2-methylcitrate synthase: UNDYM_3257.
2. Citrate <=> Isocitrate. Citrate <=> cis-Aconitate + H2O (R01325, EC 4.2.1.3). Catalysed by aconitate hydratase A / 2-methylisocitrate dehydratase: acnA (UNDYM_2805). Then: Isocitrate <=> cis-Aconitate + H2O (R01900, EC 4.2.1.3). Catalysed by aconitate hydratase A / 2-methylisocitrate dehydratase: acnA. Alternatively: Citrate <=> Isocitrate (R01324, EC 4.2.1.3). Catalysed by aconitate hydratase A / 2-methylisocitrate dehydratase: acnA.
3. Isocitrate <=> 2-Oxoglutarate. Isocitrate + NADP+ <=> Oxalosuccinate + NADPH + H+ (R01899, EC 1.1.1.42). Catalysed by isocitrate dehydrogenase: icd (UNDYM_1808). Then: Oxalosuccinate <=> 2-Oxoglutarate + CO2 (R00268, EC 1.1.1.42). Catalysed by isocitrate dehydrogenase: icd. Alternatively: Isocitrate + NADP+ <=> 2-Oxoglutarate + CO2 + NADPH + H+ (R00267, EC 1.1.1.42). Catalysed by isocitrate dehydrogenase: icd.
4. 2-Oxoglutarate + Enzyme N6-(lipoyl)lysine => [Dihydrolipoyllysine-residue succinyltransferase] S-succinyldihydrolipoyllysine. 2-Oxoglutarate + Thiamin diphosphate <=> 3-Carboxy-1-hydroxypropyl-ThPP + CO2 (R00621, EC 1.2.4.2). Catalysed by 2-oxoglutarate dehydrogenase E1 component: sucA (UNDYM_2794). Then: 3-Carboxy-1-hydroxypropyl-ThPP + Enzyme N6-(lipoyl)lysine <=> [Dihydrolipoyllysine-residue succinyltransferase] S-succinyldihydrolipoyllysine + Thiamin diphosphate (R03316, EC 1.2.4.2). Catalysed by 2-oxoglutarate dehydrogenase E1 component: sucA. Alternatively: 2-Oxoglutarate + Enzyme N6-(lipoyl)lysine <=> [Dihydrolipoyllysine-residue succinyltransferase] S-succinyldihydrolipoyllysine + CO2 (R01700, EC 1.2.4.2). Catalysed by 2-oxoglutarate dehydrogenase E1 component: sucA.
5. [Dihydrolipoyllysine-residue succinyltransferase] S-succinyldihydrolipoyllysine => Succinyl-CoA + Enzyme N6-(dihydrolipoyl)lysine. Succinyl-CoA + Enzyme N6-(dihydrolipoyl)lysine <=> CoA + [Dihydrolipoyllysine-residue succinyltransferase] S-succinyldihydrolipoyllysine (R02570, EC 2.3.1.61). Catalysed by 2-oxoglutarate dehydrogenase E2 component (dihydrolipoamide succinyltransferase): sucB (UNDYM_2793).
6. Enzyme N6-(dihydrolipoyl)lysine <=> Enzyme N6-(lipoyl)lysine. Enzyme N6-(dihydrolipoyl)lysine + NAD+ <=> Enzyme N6-(lipoyl)lysine + NADH + H+ (R07618, EC 1.8.1.4). Catalysed by dihydrolipoyl dehydrogenase: lpdA (UNDYM_1312), odhL (UNDYM_2791).
7. Succinyl-CoA <=> Succinate. ATP + Succinate + CoA <=> ADP + Orthophosphate + Succinyl-CoA (R00405, EC 6.2.1.5). Catalysed by succinyl-CoA synthetase alpha subunit: sucD (UNDYM_0598); succinyl-CoA synthetase beta subunit: sucC (UNDYM_0597).
8. Succinate <=> Fumarate. Quinone + Succinate <=> Hydroquinone + Fumarate (R02164, EC 1.3.5.1). Catalysed by succinate dehydrogenase flavoprotein subunit: sdhA (UNDYM_2798); succinate dehydrogenase iron-sulfur subunit: sdhB (UNDYM_2797); succinate dehydrogenase cytochrome b subunit: sdhC (UNDYM_2800); succinate dehydrogenase membrane anchor subunit: sdhD (UNDYM_2799).
9. Fumarate <=> (S)-Malate. (S)-Malate <=> Fumarate + H2O (R01082, EC 4.2.1.2). Catalysed by fumarate hydratase, class II: fumC (UNDYM_4392).
10. (S)-Malate <=> Oxaloacetate. (S)-Malate + NAD+ <=> Oxaloacetate + NADH + H+ (R00342, EC 1.1.1.37). Catalysed by malate dehydrogenase: mdH (UNDYM_2802).

Lysine biosynthesis, succinyl-DAP pathway, aspartate => lysine (module M00016, complete in this genome)
1. L-Aspartate <=> 4-Phospho-L-aspartate. ATP + L-Aspartate <=> ADP + 4-Phospho-L-aspartate (R00480, EC 2.7.2.4). Catalysed by aspartate kinase: UNDYM_5789.
2. 4-Phospho-L-aspartate <=> L-Aspartate 4-semialdehyde. L-Aspartate 4-semialdehyde + Orthophosphate + NADP+ <=> 4-Phospho-L-aspartate + NADPH + H+ (R02291, EC 1.2.1.11). Catalysed by aspartate-semialdehyde dehydrogenase: asd (UNDYM_1985), asd (UNDYM_5401).
3. L-Aspartate 4-semialdehyde <=> (2S,4S)-4-Hydroxy-2,3,4,5-tetrahydrodipicolinate. L-Aspartate 4-semialdehyde + Pyruvate <=> (2S,4S)-4-Hydroxy-2,3,4,5-tetrahydrodipicolinate + H2O (R10147, EC 4.3.3.7). Catalysed by 4-hydroxy-tetrahydrodipicolinate synthase: dapA (UNDYM_2922), dapA (UNDYM_4763), dapA (UNDYM_5614).
4. (2S,4S)-4-Hydroxy-2,3,4,5-tetrahydrodipicolinate <=> 2,3,4,5-Tetrahydrodipicolinate. 2,3,4,5-Tetrahydrodipicolinate + NAD+ + H2O <=> (2S,4S)-4-Hydroxy-2,3,4,5-tetrahydrodipicolinate + NADH + H+ (R04198, EC 1.17.1.8). Catalysed by 4-hydroxy-tetrahydrodipicolinate reductase: dapB (UNDYM_0874). Alternatively: 2,3,4,5-Tetrahydrodipicolinate + NADP+ + H2O <=> (2S,4S)-4-Hydroxy-2,3,4,5-tetrahydrodipicolinate + NADPH + H+ (R04199, EC 1.17.1.8). Catalysed by 4-hydroxy-tetrahydrodipicolinate reductase: dapB.
5. 2,3,4,5-Tetrahydrodipicolinate <=> N-Succinyl-2-L-amino-6-oxoheptanedioate. Succinyl-CoA + 2,3,4,5-Tetrahydrodipicolinate + H2O <=> CoA + N-Succinyl-2-L-amino-6-oxoheptanedioate (R04365, EC 2.3.1.117). Catalysed by 2,3,4,5-tetrahydropyridine-2,6-dicarboxylate N-succinyltransferase: dapD (UNDYM_2536).
6. N-Succinyl-2-L-amino-6-oxoheptanedioate <=> N-Succinyl-LL-2,6-diaminoheptanedioate. N-Succinyl-LL-2,6-diaminoheptanedioate + 2-Oxoglutarate <=> N-Succinyl-2-L-amino-6-oxoheptanedioate + L-Glutamate (R04475, EC 2.6.1.17). Catalysed by acetylornithine/N-succinyldiaminopimelate aminotransferase: argD (UNDYM_1337).
7. N-Succinyl-LL-2,6-diaminoheptanedioate <=> LL-2,6-Diaminoheptanedioate. N-Succinyl-LL-2,6-diaminoheptanedioate + H2O <=> Succinate + LL-2,6-Diaminoheptanedioate (R02734, EC 3.5.1.18). Catalysed by succinyl-diaminopimelate desuccinylase: dapE (UNDYM_2533).
8. LL-2,6-Diaminoheptanedioate <=> meso-2,6-Diaminoheptanedioate (R02735, EC 5.1.1.7). Catalysed by diaminopimelate epimerase: dapF (UNDYM_4150), dapF (UNDYM_5174).
9. meso-2,6-Diaminoheptanedioate <=> L-Lysine. meso-2,6-Diaminoheptanedioate <=> L-Lysine + CO2 (R00451, EC 4.1.1.20). Catalysed by diaminopimelate decarboxylase: lysA (UNDYM_0334).

Cobalamin biosynthesis, cobyrinate a,c-diamide => cobalamin (module M00122, complete in this genome)
1. Cob(II)yrinate a,c diamide <=> Adenosyl cobyrinate a,c diamide. 2 ATP + 2 Cob(II)yrinate a,c diamide + [Reduced NADPH---hemoprotein reductase] <=> 2 Triphosphate + 2 Adenosyl cobyrinate a,c diamide + [Oxidized NADPH---hemoprotein reductase] (R12184, EC 2.5.1.17). Catalysed by cob(I)alamin adenosyltransferase: cobO (UNDYM_1859).
2. Adenosyl cobyrinate a,c diamide <=> Adenosyl cobyrinate hexaamide. Adenosyl cobyrinate a,c diamide + 4 L-Glutamine + 4 ATP + 4 H2O <=> Adenosyl cobyrinate hexaamide + 4 L-Glutamate + 4 Orthophosphate + 4 ADP (R05225, EC 6.3.5.10). Catalysed by adenosylcobyric acid synthase: cobQ (UNDYM_1866).
3. Adenosyl cobyrinate hexaamide <=> Adenosyl cobinamide. ATP + Adenosyl cobyrinate hexaamide + (R)-1-Aminopropan-2-ol <=> ADP + Orthophosphate + Adenosyl cobinamide (R07302, EC 6.3.1.10). Catalysed by adenosylcobinamide-phosphate synthase: cobD (UNDYM_1862), cobD (UNDYM_3448).
4. Adenosyl cobinamide <=> Adenosyl cobinamide phosphate. Adenosyl cobinamide + ATP <=> Adenosyl cobinamide phosphate + ADP (R05221, EC 2.7.1.156). Catalysed by adenosylcobinamide kinase / adenosylcobinamide-phosphate guanylyltransferase: cobU (UNDYM_1861). Alternatively: Adenosyl cobinamide + GTP <=> Adenosyl cobinamide phosphate + GDP (R06558, EC 2.7.1.156). Catalysed by adenosylcobinamide kinase / adenosylcobinamide-phosphate guanylyltransferase: cobU.
  Alternative to steps 3-4: Adenosyl cobyrinate hexaamide <=> Adenosyl cobinamide phosphate. Adenosyl cobyrinate hexaamide + D-1-Aminopropan-2-ol O-phosphate + ATP <=> Adenosyl cobinamide phosphate + ADP + Orthophosphate (R06529, EC 6.3.1.10). Catalysed by adenosylcobinamide-phosphate synthase: cobD.
5. Adenosyl cobinamide phosphate <=> Adenosine-GDP-cobinamide. Adenosyl cobinamide phosphate + GTP <=> Adenosine-GDP-cobinamide + Diphosphate (R05222, EC 2.7.7.62). Catalysed by adenosylcobinamide kinase / adenosylcobinamide-phosphate guanylyltransferase: cobU.
6. New starting compound: Dimethylbenzimidazole <=> N1-(5-Phospho-alpha-D-ribosyl)-5,6-dimethylbenzimidazole. Nicotinate D-ribonucleotide + Dimethylbenzimidazole <=> Nicotinate + N1-(5-Phospho-alpha-D-ribosyl)-5,6-dimethylbenzimidazole + H+ (R04148, EC 2.4.2.21). Catalysed by nicotinate-nucleotide--dimethylbenzimidazole phosphoribosyltransferase: cobT (UNDYM_1851).
7. N1-(5-Phospho-alpha-D-ribosyl)-5,6-dimethylbenzimidazole <=> alpha-Ribazole. N1-(5-Phospho-alpha-D-ribosyl)-5,6-dimethylbenzimidazole + H2O <=> alpha-Ribazole + Orthophosphate (R04594, EC 3.1.3.73). Catalysed by alpha-ribazole phosphatase: gpmA (UNDYM_1853).
8. Adenosine-GDP-cobinamide + alpha-Ribazole <=> Cobamide coenzyme. Cobamide coenzyme + GMP <=> Adenosine-GDP-cobinamide + alpha-Ribazole (R05223, EC 2.7.8.26). Catalysed by adenosylcobinamide-GDP ribazoletransferase: cobS (UNDYM_1852).

Valine/isoleucine biosynthesis, pyruvate => valine / 2-oxobutanoate => isoleucine (module M00019, complete in this genome)
1. Pyruvate <=> (S)-2-Acetolactate. (S)-2-Acetolactate + CO2 <=> 2 Pyruvate (R00226, EC 2.2.1.6). Catalysed by acetolactate synthase I/II/III large subunit: UNDYM_0779; acetolactate synthase I/III small subunit: ilvH (UNDYM_3103).
2. (S)-2-Acetolactate <=> 3-Hydroxy-3-methyl-2-oxobutanoic acid (R05071, EC 1.1.1.86). Catalysed by ketol-acid reductoisomerase: ilvC (UNDYM_3102).
3. 3-Hydroxy-3-methyl-2-oxobutanoic acid => (R)-2,3-Dihydroxy-3-methylbutanoate. (R)-2,3-Dihydroxy-3-methylbutanoate + NADP+ <=> 3-Hydroxy-3-methyl-2-oxobutanoic acid + NADPH + H+ (R04440, EC 1.1.1.86). Catalysed by ketol-acid reductoisomerase: ilvC.
  Alternative to steps 2-3: (S)-2-Acetolactate => (R)-2,3-Dihydroxy-3-methylbutanoate. (R)-2,3-Dihydroxy-3-methylbutanoate + NADP+ <=> (S)-2-Acetolactate + NADPH + H+ (R04439, EC 1.1.1.86). Catalysed by ketol-acid reductoisomerase: ilvC.
4. (R)-2,3-Dihydroxy-3-methylbutanoate <=> 3-Methyl-2-oxobutanoic acid. (R)-2,3-Dihydroxy-3-methylbutanoate <=> 3-Methyl-2-oxobutanoic acid + H2O (R04441, EC 4.2.1.9). Catalysed by dihydroxy-acid dehydratase: ilvD1 (UNDYM_3329).
5. 3-Methyl-2-oxobutanoic acid <=> L-Valine. Reaction R01214.
6. New starting compound: 2-Oxobutanoate <=> (S)-2-Aceto-2-hydroxybutanoate. Pyruvate + 2-Oxobutanoate <=> (S)-2-Aceto-2-hydroxybutanoate + CO2 (R08648, EC 2.2.1.6). Catalysed by acetolactate synthase I/II/III large subunit: UNDYM_0779; acetolactate synthase I/III small subunit: ilvH.
7. (S)-2-Aceto-2-hydroxybutanoate <=> (R)-3-Hydroxy-3-methyl-2-oxopentanoate (R05069, EC 1.1.1.86). Catalysed by ketol-acid reductoisomerase: ilvC.
8. (R)-3-Hydroxy-3-methyl-2-oxopentanoate => (R)-2,3-Dihydroxy-3-methylpentanoate. (R)-2,3-Dihydroxy-3-methylpentanoate + NADP+ <=> (R)-3-Hydroxy-3-methyl-2-oxopentanoate + NADPH + H+ (R05068, EC 1.1.1.86). Catalysed by ketol-acid reductoisomerase: ilvC.
9. (R)-2,3-Dihydroxy-3-methylpentanoate <=> (S)-3-Methyl-2-oxopentanoic acid. (R)-2,3-Dihydroxy-3-methylpentanoate <=> (S)-3-Methyl-2-oxopentanoic acid + H2O (R05070, EC 4.2.1.9). Catalysed by dihydroxy-acid dehydratase: ilvD1.
10. (S)-3-Methyl-2-oxopentanoic acid <=> L-Isoleucine. Reaction R02199.

Histidine biosynthesis, PRPP => histidine (module M00026, complete in this genome)
1. 5-Phospho-alpha-D-ribose 1-diphosphate <=> 1-(5-Phospho-D-ribosyl)-ATP. 1-(5-Phospho-D-ribosyl)-ATP + Diphosphate <=> ATP + 5-Phospho-alpha-D-ribose 1-diphosphate (R01071, EC 2.4.2.17). Catalysed by ATP phosphoribosyltransferase: hisG (UNDYM_4931); ATP phosphoribosyltransferase regulatory subunit: hisZ (UNDYM_2223).
2. 1-(5-Phospho-D-ribosyl)-ATP <=> Phosphoribosyl-AMP. 1-(5-Phospho-D-ribosyl)-ATP + H2O <=> Phosphoribosyl-AMP + Diphosphate (R04035, EC 3.6.1.31). Catalysed by phosphoribosyl-ATP pyrophosphohydrolase: hisE (UNDYM_4922).
3. Phosphoribosyl-AMP <=> 5-(5-Phospho-D-ribosylaminoformimino)-1-(5-phosphoribosyl)-imidazole-4-carboxamide. Phosphoribosyl-AMP + H2O <=> 5-(5-Phospho-D-ribosylaminoformimino)-1-(5-phosphoribosyl)-imidazole-4-carboxamide (R04037, EC 3.5.4.19). Catalysed by phosphoribosyl-AMP cyclohydrolase: hisI (UNDYM_4923).
4. 5-(5-Phospho-D-ribosylaminoformimino)-1-(5-phosphoribosyl)-imidazole-4-carboxamide <=> N-(5'-Phospho-D-1'-ribulosylformimino)-5-amino-1-(5''-phospho-D-ribosyl)-4-imidazolecarboxamide (R04640, EC 5.3.1.16). Catalysed by phosphoribosylformimino-5-aminoimidazole carboxamide ribotide isomerase: hisA (UNDYM_4925).
5. N-(5'-Phospho-D-1'-ribulosylformimino)-5-amino-1-(5''-phospho-D-ribosyl)-4-imidazolecarboxamide <=> D-erythro-1-(Imidazol-4-yl)glycerol 3-phosphate. N-(5'-Phospho-D-1'-ribulosylformimino)-5-amino-1-(5''-phospho-D-ribosyl)-4-imidazolecarboxamide + L-Glutamine <=> D-erythro-1-(Imidazol-4-yl)glycerol 3-phosphate + 1-(5'-Phosphoribosyl)-5-amino-4-imidazolecarboxamide + L-Glutamate (R04558, EC 4.3.2.10). Catalysed by imidazole glycerol-phosphate synthase subunit HisF: hisF (UNDYM_4924); imidazole glycerol-phosphate synthase subunit HisH: hisH (UNDYM_4926).
6. D-erythro-1-(Imidazol-4-yl)glycerol 3-phosphate <=> 3-(Imidazol-4-yl)-2-oxopropyl phosphate. D-erythro-1-(Imidazol-4-yl)glycerol 3-phosphate <=> 3-(Imidazol-4-yl)-2-oxopropyl phosphate + H2O (R03457, EC 4.2.1.19). Catalysed by imidazoleglycerol-phosphate dehydratase: hisB (UNDYM_4927).
7. 3-(Imidazol-4-yl)-2-oxopropyl phosphate <=> L-Histidinol phosphate. L-Histidinol phosphate + 2-Oxoglutarate <=> 3-(Imidazol-4-yl)-2-oxopropyl phosphate + L-Glutamate (R03243, EC 2.6.1.9). Catalysed by histidinol-phosphate aminotransferase: hisC1 (UNDYM_4928), hisC1 (UNDYM_5595).
8. L-Histidinol phosphate <=> L-Histidinol. Reaction R03013.
9. L-Histidinol <=> L-Histidinal. L-Histidinol + NAD+ <=> L-Histidinal + NADH + H+ (R03012, EC 1.1.1.23). Catalysed by histidinol dehydrogenase: hisD (UNDYM_4930).
10. L-Histidinal <=> L-Histidine. L-Histidinal + H2O + NAD+ <=> L-Histidine + NADH + H+ (R01163, EC 1.1.1.23). Catalysed by histidinol dehydrogenase: hisD.

Gluconeogenesis, oxaloacetate => fructose-6P (module M00003, complete in this genome)
1. Oxaloacetate <=> Phosphoenolpyruvate. GTP + Oxaloacetate <=> GDP + Phosphoenolpyruvate + CO2 (R00431, EC 4.1.1.32). Catalysed by phosphoenolpyruvate carboxykinase (GTP): pckG (UNDYM_5584). Alternatively: ITP + Oxaloacetate <=> IDP + Phosphoenolpyruvate + CO2 (R00726, EC 4.1.1.32). Catalysed by phosphoenolpyruvate carboxykinase (GTP): pckG.
2. Phosphoenolpyruvate <=> 2-Phospho-D-glycerate. 2-Phospho-D-glycerate <=> Phosphoenolpyruvate + H2O (R00658, EC 4.2.1.11). Catalysed by enolase 1/2/3: eno (UNDYM_2159).
3. 2-Phospho-D-glycerate <=> 3-Phospho-D-glycerate (R01518, EC 5.4.2.11). Catalysed by 2,3-bisphosphoglycerate-dependent phosphoglycerate mutase: gpmA (UNDYM_5196).
4. 3-Phospho-D-glycerate <=> 3-Phospho-D-glyceroyl phosphate. ATP + 3-Phospho-D-glycerate <=> ADP + 3-Phospho-D-glyceroyl phosphate (R01512, EC 2.7.2.3). Catalysed by phosphoglycerate kinase: pgk (UNDYM_3867).
5. 3-Phospho-D-glyceroyl phosphate <=> D-Glyceraldehyde 3-phosphate. D-Glyceraldehyde 3-phosphate + Orthophosphate + NAD+ <=> 3-Phospho-D-glyceroyl phosphate + NADH + H+ (R01061, EC 1.2.1.12). Catalysed by glyceraldehyde 3-phosphate dehydrogenase (phosphorylating): hexC (UNDYM_1845).
6. D-Glyceraldehyde 3-phosphate <=> Glycerone phosphate (R01015, EC 5.3.1.1). Catalysed by triosephosphate isomerase (TIM): tpiA (UNDYM_3095).
7. Glycerone phosphate + D-Glyceraldehyde 3-phosphate <=> D-Fructose 1,6-bisphosphate. D-Fructose 1,6-bisphosphate <=> Glycerone phosphate + D-Glyceraldehyde 3-phosphate (R01068, EC 4.1.2.13). Catalysed by fructose-bisphosphate aldolase, class II: cbbA (UNDYM_3865).
8. D-Fructose 1,6-bisphosphate <=> D-Fructose 6-phosphate. D-Fructose 1,6-bisphosphate + H2O <=> D-Fructose 6-phosphate + Orthophosphate (R00762, EC 3.1.3.11). Catalysed by fructose-1,6-bisphosphatase I: fbp (UNDYM_3330).

Heme biosynthesis, plants and bacteria, glutamate => heme (module M00121, complete in this genome)
1. L-Glutamate <=> L-Glutamyl-tRNA(Glu). tRNA(Glu) + L-Glutamate + ATP <=> L-Glutamyl-tRNA(Glu) + Diphosphate + AMP (R05578, EC 6.1.1.17). Catalysed by glutamyl-tRNA synthetase: gltX (UNDYM_3156).
2. L-Glutamyl-tRNA(Glu) <=> (S)-4-Amino-5-oxopentanoate. L-Glutamyl-tRNA(Glu) + NADPH + H+ <=> (S)-4-Amino-5-oxopentanoate + tRNA(Glu) + NADP+ (R04109, EC 1.2.1.70). Catalysed by glutamyl-tRNA reductase: hemA (UNDYM_4856).
3. (S)-4-Amino-5-oxopentanoate <=> 5-Aminolevulinate. 5-Aminolevulinate <=> (S)-4-Amino-5-oxopentanoate (R02272, EC 5.4.3.8). Catalysed by glutamate-1-semialdehyde 2,1-aminomutase: hemL (UNDYM_0847).
4. 5-Aminolevulinate <=> Porphobilinogen. 2 5-Aminolevulinate <=> Porphobilinogen + 2 H2O (R00036, EC 4.2.1.24). Catalysed by porphobilinogen synthase: hemB (UNDYM_0455).
5. Porphobilinogen <=> Hydroxymethylbilane. 4 Porphobilinogen + H2O <=> Hydroxymethylbilane + 4 Ammonia (R00084, EC 2.5.1.61). Catalysed by hydroxymethylbilane synthase: hemC (UNDYM_2103).
6. Hydroxymethylbilane <=> Uroporphyrinogen III. Reaction R03165.
7. Uroporphyrinogen III <=> Coproporphyrinogen III. Uroporphyrinogen III <=> Coproporphyrinogen III + 4 CO2 (R03197, EC 4.1.1.37). Catalysed by uroporphyrinogen decarboxylase: hemE (UNDYM_5496).
8. Coproporphyrinogen III <=> Protoporphyrinogen IX. Coproporphyrinogen III + Oxygen <=> Protoporphyrinogen IX + 2 CO2 + 2 H2O (R03220, EC 1.3.3.3). Catalysed by coproporphyrinogen III oxidase: hemF (UNDYM_3340). Alternatively: Coproporphyrinogen III + 2 S-Adenosyl-L-methionine <=> Protoporphyrinogen IX + 2 CO2 + 2 L-Methionine + 2 5'-Deoxyadenosine (R06895, EC 1.3.98.3). Catalysed by oxygen-independent coproporphyrinogen III oxidase: hemN-1 (UNDYM_2090), UNDYM_5135.
9. Protoporphyrinogen IX <=> Protoporphyrin. Reaction R03222 or R09489 or R12605.
10. Protoporphyrin <=> Heme. Protoporphyrin + Fe2+ <=> Heme + 2 H+ (R00310, EC 4.98.1.1). Catalysed by protoporphyrin/coproporphyrin ferrochelatase: hemH (UNDYM_0864).

Glycolysis (Embden-Meyerhof pathway), glucose => pyruvate (module M00001, complete in this genome)
1. alpha-D-Glucose <=> alpha-D-Glucose 6-phosphate. ATP + alpha-D-Glucose <=> ADP + alpha-D-Glucose 6-phosphate (R01786, EC 2.7.1.2). Catalysed by glucokinase: UNDYM_1077.
2. alpha-D-Glucose 6-phosphate <=> D-Fructose 6-phosphate (R13199, EC 5.3.1.9). Catalysed by glucose-6-phosphate isomerase: pgi (UNDYM_1005), pgi (UNDYM_3318).
3. D-Fructose 6-phosphate <=> D-Fructose 1,6-bisphosphate. Reaction R00756 or R05805.
4. D-Fructose 1,6-bisphosphate <=> Glycerone phosphate + D-Glyceraldehyde 3-phosphate. Reaction R01068 (cbbA), as in step 7 of module M00003.
5. Glycerone phosphate <=> D-Glyceraldehyde 3-phosphate. Reaction R01015 (tpiA), as in step 6 of module M00003.
6. D-Glyceraldehyde 3-phosphate <=> 3-Phospho-D-glyceroyl phosphate. Reaction R01061 (hexC), as in step 5 of module M00003.
7. 3-Phospho-D-glyceroyl phosphate <=> 3-Phospho-D-glycerate. Reaction R01512 (pgk), as in step 4 of module M00003.
8. 3-Phospho-D-glycerate <=> 2-Phospho-D-glycerate. Reaction R01518 (gpmA), as in step 3 of module M00003.
9. 2-Phospho-D-glycerate <=> Phosphoenolpyruvate. Reaction R00658 (eno), as in step 2 of module M00003.
10. Phosphoenolpyruvate <=> Pyruvate. Reaction R00200.

Methylcitrate cycle (module M00982, complete in this genome)
1. Oxaloacetate + Propanoyl-CoA <=> 2-Methylcitrate. 2-Methylcitrate + CoA <=> Propanoyl-CoA + Oxaloacetate + H2O (R00931, EC 2.3.3.5). Catalysed by 2-methylcitrate synthase: UNDYM_3257.
2. 2-Methylcitrate <=> 2-Methyl-trans-aconitate. 2-Methylcitrate <=> 2-Methyl-trans-aconitate + H2O (R11263, EC 4.2.1.117). Catalysed by 2-methylcitrate dehydratase (2-methyl-trans-aconitate forming): acnM (UNDYM_3255).
3. 2-Methyl-trans-aconitate <=> (Z)-But-2-ene-1,2,3-tricarboxylate (R11264, EC 5.3.3.-). Catalysed by 2-methylaconitate isomerase: UNDYM_3254.
4. (Z)-But-2-ene-1,2,3-tricarboxylate <=> (2S,3R)-3-Hydroxybutane-1,2,3-tricarboxylate. (2S,3R)-3-Hydroxybutane-1,2,3-tricarboxylate <=> (Z)-But-2-ene-1,2,3-tricarboxylate + H2O (R04425, EC 4.2.1.99). Catalysed by aconitate hydratase A / 2-methylisocitrate dehydratase: acnA.
5. (2S,3R)-3-Hydroxybutane-1,2,3-tricarboxylate <=> Succinate. (2S,3R)-3-Hydroxybutane-1,2,3-tricarboxylate <=> Pyruvate + Succinate (R00409, EC 4.1.3.30). Catalysed by isocitrate/methylisocitrate lyase: aceA (UNDYM_2944); methylisocitrate lyase: prpB (UNDYM_3258).
6. Succinate <=> Fumarate. Reaction R02164 (sdhA, sdhB, sdhC, sdhD), as in step 8 of module M00009.
7. Fumarate <=> (S)-Malate. Reaction R01082 (fumC), as in step 9 of module M00009.
8. (S)-Malate <=> Oxaloacetate. Reaction R00342 (mdH), as in step 10 of module M00009.

Ubiquinone biosynthesis, prokaryotes, chorismate (+ polyprenyl-PP) => ubiquinol (module M00117, complete in this genome)
1. Chorismate <=> 4-Hydroxybenzoate. 4-Hydroxybenzoate + Pyruvate <=> Chorismate (R01302, EC 4.1.3.40). Catalysed by chorismate lyase: ubiC (UNDYM_4506).
2. 4-Hydroxybenzoate + all-trans-Polyprenyl diphosphate <=> 4-Hydroxy-3-polyprenylbenzoate. all-trans-Polyprenyl diphosphate + 4-Hydroxybenzoate <=> 4-Hydroxy-3-polyprenylbenzoate + Diphosphate (R05000, EC 2.5.1.39). Catalysed by 4-hydroxybenzoate polyprenyltransferase: ubiA (UNDYM_0909).
3. 4-Hydroxy-3-polyprenylbenzoate <=> 2-Polyprenylphenol. 2-Polyprenylphenol + CO2 <=> 4-Hydroxy-3-polyprenylbenzoate (R04985, EC 4.1.1.98). Catalysed by 4-hydroxy-3-polyprenylbenzoate decarboxylase: ubiD (UNDYM_2046); flavin prenyltransferase: ubiX (UNDYM_4900).
4. 2-Polyprenylphenol <=> 2-Polyprenyl-6-hydroxyphenol. Reaction R08768.
5. 2-Polyprenyl-6-hydroxyphenol <=> 2-Polyprenyl-6-methoxyphenol. 2-Polyprenyl-6-hydroxyphenol + S-Adenosyl-L-methionine <=> 2-Polyprenyl-6-methoxyphenol + S-Adenosyl-L-homocysteine (R08769, EC 2.1.1.222). Catalysed by 2-polyprenyl-6-hydroxyphenyl methylase / 3-demethylubiquinone-9 3-methyltransferase: ubiG (UNDYM_1085), ubiG (UNDYM_3585).
6. 2-Polyprenyl-6-methoxyphenol <=> 2-Methoxy-6-all-trans-polyprenyl-1,4-benzoquinol. Reaction R12658.
7. 2-Methoxy-6-all-trans-polyprenyl-1,4-benzoquinol <=> 5-Methoxy-2-methyl-3-(all-trans-polyprenyl)benzene-1,4-diol. S-Adenosyl-L-methionine + 2-Methoxy-6-all-trans-polyprenyl-1,4-benzoquinol <=> S-Adenosyl-L-homocysteine + 5-Methoxy-2-methyl-3-(all-trans-polyprenyl)benzene-1,4-diol (R09737, EC 2.1.1.201). Catalysed by demethylmenaquinone methyltransferase / 2-methoxy-6-polyprenyl-1,4-benzoquinol methylase: ubiE (UNDYM_0666), ubiE (UNDYM_4252), ubiE (UNDYM_5959).
8. 5-Methoxy-2-methyl-3-(all-trans-polyprenyl)benzene-1,4-diol <=> 3-Demethylubiquinol. 5-Methoxy-2-methyl-3-(all-trans-polyprenyl)benzene-1,4-diol + Reduced acceptor + Oxygen <=> 3-Demethylubiquinol + Acceptor + H2O (R12067, EC 1.14.99.60). Catalysed by 3-demethoxyubiquinol 3-hydroxylase: coq7 (UNDYM_3997), coq7 (UNDYM_4761).
9. 3-Demethylubiquinol <=> Ubiquinol. S-Adenosyl-L-methionine + 3-Demethylubiquinol <=> S-Adenosyl-L-homocysteine + Ubiquinol (R12657, EC 2.1.1.64). Catalysed by 2-polyprenyl-6-hydroxyphenyl methylase / 3-demethylubiquinone-9 3-methyltransferase: ubiG.

UDP-MurNAc biosynthesis, Fru-6P => UDP-MurNAc (module M00995, complete in this genome)
1. D-Fructose 6-phosphate <=> D-Glucosamine 6-phosphate. L-Glutamine + D-Fructose 6-phosphate <=> L-Glutamate + D-Glucosamine 6-phosphate (R00768, EC 2.6.1.16). Catalysed by glutamine---fructose-6-phosphate transaminase (isomerizing): UNDYM_1497.
2. D-Glucosamine 6-phosphate <=> alpha-D-Glucosamine 1-phosphate. alpha-D-Glucosamine 1-phosphate <=> D-Glucosamine 6-phosphate (R02060, EC 5.4.2.10). Catalysed by phosphoglucosamine mutase: glmM (UNDYM_2963).
3. alpha-D-Glucosamine 1-phosphate <=> N-Acetyl-alpha-D-glucosamine 1-phosphate. Acetyl-CoA + alpha-D-Glucosamine 1-phosphate <=> CoA + N-Acetyl-alpha-D-glucosamine 1-phosphate (R05332, EC 2.3.1.157). Catalysed by bifunctional UDP-N-acetylglucosamine pyrophosphorylase / glucosamine-1-phosphate N-acetyltransferase: glmU (UNDYM_0159).
4. N-Acetyl-alpha-D-glucosamine 1-phosphate <=> UDP-N-acetyl-alpha-D-glucosamine. UTP + N-Acetyl-alpha-D-glucosamine 1-phosphate <=> Diphosphate + UDP-N-acetyl-alpha-D-glucosamine (R00416, EC 2.7.7.23). Catalysed by bifunctional UDP-N-acetylglucosamine pyrophosphorylase / glucosamine-1-phosphate N-acetyltransferase: glmU.
5. UDP-N-acetyl-alpha-D-glucosamine <=> UDP-N-acetyl-3-(1-carboxyvinyl)-D-glucosamine. Phosphoenolpyruvate + UDP-N-acetyl-alpha-D-glucosamine <=> UDP-N-acetyl-3-(1-carboxyvinyl)-D-glucosamine + Orthophosphate (R00660, EC 2.5.1.7). Catalysed by UDP-N-acetylglucosamine 1-carboxyvinyltransferase: murA (UNDYM_4932).
6. UDP-N-acetyl-3-(1-carboxyvinyl)-D-glucosamine <=> UDP-N-acetylmuramate. UDP-N-acetylmuramate + NAD+ <=> UDP-N-acetyl-3-(1-carboxyvinyl)-D-glucosamine + NADH + H+ (R03191, EC 1.3.1.98). Catalysed by UDP-N-acetylmuramate dehydrogenase: murB (UNDYM_1594). Alternatively: UDP-N-acetylmuramate + NADP+ <=> UDP-N-acetyl-3-(1-carboxyvinyl)-D-glucosamine + NADPH + H+ (R03192, EC 1.3.1.98). Catalysed by UDP-N-acetylmuramate dehydrogenase: murB.

PreQ1 biosynthesis, GTP => 7-Aminomethyl-7-deazaguanine (module M00988, complete in this genome)
1. GTP <=> Formamidopyrimidine nucleoside triphosphate. GTP + H2O <=> Formamidopyrimidine nucleoside triphosphate (R00428, EC 3.5.4.16). Catalysed by GTP cyclohydrolase IA: folE (UNDYM_5223).
2. Formamidopyrimidine nucleoside triphosphate <=> 2,5-Diaminopyrimidine nucleoside triphosphate. Formamidopyrimidine nucleoside triphosphate + H2O <=> 2,5-Diaminopyrimidine nucleoside triphosphate + Formate (R05046, EC 3.5.4.16). Catalysed by GTP cyclohydrolase IA: folE.
3. 2,5-Diaminopyrimidine nucleoside triphosphate <=> 2,5-Diamino-6-(5'-triphosphoryl-3',4'-trihydroxy-2'-oxopentyl)-amino-4-oxopyrimidine (R05048, EC 3.5.4.16). Catalysed by GTP cyclohydrolase IA: folE.
4. 2,5-Diamino-6-(5'-triphosphoryl-3',4'-trihydroxy-2'-oxopentyl)-amino-4-oxopyrimidine <=> 7,8-Dihydroneopterin 3'-triphosphate. 7,8-Dihydroneopterin 3'-triphosphate + H2O <=> 2,5-Diamino-6-(5'-triphosphoryl-3',4'-trihydroxy-2'-oxopentyl)-amino-4-oxopyrimidine (R04639, EC 3.5.4.16). Catalysed by GTP cyclohydrolase IA: folE.
5. 7,8-Dihydroneopterin 3'-triphosphate <=> 6-Carboxy-5,6,7,8-tetrahydropterin. Reaction R09959.
6. 6-Carboxy-5,6,7,8-tetrahydropterin <=> 7-Carboxy-7-carbaguanine. 6-Carboxy-5,6,7,8-tetrahydropterin <=> 7-Carboxy-7-carbaguanine + Ammonia (R10002, EC 4.3.99.3). Catalysed by 7-carboxy-7-deazaguanine synthase: queE (UNDYM_2769).
7. 7-Carboxy-7-carbaguanine <=> 7-Cyano-7-carbaguanine. 2 ATP + Ammonia + 7-Carboxy-7-carbaguanine <=> 2 AMP + 2 Diphosphate + 7-Cyano-7-carbaguanine (R09978, EC 6.3.4.20). Catalysed by 7-cyano-7-deazaguanine synthase: queC (UNDYM_5108).
8. 7-Cyano-7-carbaguanine <=> 7-Aminomethyl-7-carbaguanine. 7-Aminomethyl-7-carbaguanine + 2 NADP+ <=> 7-Cyano-7-carbaguanine + 2 NADPH + 2 H+ (R07605, EC 1.7.1.13). Catalysed by 7-cyano-7-deazaguanine reductase: queF (UNDYM_0652).

Riboflavin biosynthesis, plants and bacteria, GTP => riboflavin/FMN/FAD (module M00125, complete in this genome)
1. GTP <=> 2,5-Diamino-6-(5-phospho-D-ribosylamino)pyrimidin-4(3H)-one. GTP + 4 H2O <=> Formate + 2,5-Diamino-6-(5-phospho-D-ribosylamino)pyrimidin-4(3H)-one + 2 Orthophosphate (R00425, EC 3.5.4.25). Catalysed by GTP cyclohydrolase II: ribA (UNDYM_3328); 3,4-dihydroxy 2-butanone 4-phosphate synthase / GTP cyclohydrolase II: ribB (UNDYM_2041).
